iThom (maureencarey/paradigm): Reactions with no subsystem
Organism: an organism or community that the file does not name
15 reactions.

- Glutaredoxin (oxidized) + 2 Reduced glutathione → Glutaredoxin (reduced) + Oxidized glutathione in the cytoplasm. Glutaredoxin reductase (EC 1.8.4.2), no gene assigned.
- Ceramide 1 Sphinganinen C240 + H+ + Nicotinamide adenine dinucleotide phosphate - reduced + O2 → Ceramide 2 Phytosphingosinen C240 + H2O + Nicotinamide adenine dinucleotide phosphate in the cytoplasm. Ceramide 1 hydroxylase  24C, no gene assigned.
- Ceramide 1 Sphinganinen C260 + H+ + Nicotinamide adenine dinucleotide phosphate - reduced + O2 → Ceramide 2 Phytosphingosinen C260 + H2O + Nicotinamide adenine dinucleotide phosphate in the cytoplasm. Ceramide 1 hydroxylase  26C, no gene assigned.
- 0.1364 L-Alanyl-tRNA(Ala) + 0.1349 L-Arginyl-tRNA(Arg) + 0.6245 L-Asparaginyl-tRNA(Asn) + 0.2994 L-Aspartyl-tRNA(Asp) + 0.0674 L-Cysteinyl-tRNA(Cys) + 0.1 N Formylmethionyl tRNA + 0.1353 L-Glutaminyl-tRNA(Gln) + 0.3505 L-Glutamyl-tRNA(Glu) + 0.1827 Glycyl-tRNA(Gly) + 0.1063 L Histidyl tRNA His + 0.3566 L-Isoleucyl-tRNA(Ile) + 0.3405 L-Leucyl-tRNA(Leu) + 0.5124 L-Lysine-tRNA (Lys) + 0.1019 L-Methionyl-tRNA (Met) + 0.1823 L-Phenylalanyl-tRNA(Phe) + 0.1085 L-Prolyl-tRNA(Pro) + 0.3055 L-Seryl-tRNA(Ser) + 0.2045 L-Threonyl-tRNA(Thr) + 0.02095 L-Tryptophanyl-tRNA(Trp) + 0.1379 L-Tyrosyl-tRNA(Tyr) + 0.203 L-Valyl-tRNA(Val) → protein in the cytoplasm. protein aggregate reaction for biomass, no gene assigned.
- 1 2 Diacyl sn glycerol ditetradec 7 enoyl n C141 → diacyl - phosphatidylglycerol (total) in the cytoplasm. dgl_prod4, no gene assigned.
- diacyl - phosphatidylglycerol (total) → lipid in the cytoplasm. lipid aggregate reaction for biomass, no gene assigned.
- diacylglycerols (total) → diacyl - phosphatidylglycerol (total) in the cytoplasm. dgl_prod1, no gene assigned.
- 1 2 Diacyl sn glycerol dioctadecanoyl n C180 → diacyl - phosphatidylglycerol (total) in the cytoplasm. dgl_prod7, no gene assigned.
- 1 2 Diacyl sn glycerol dioctadec 11 enoyl n C181 → diacyl - phosphatidylglycerol (total) in the cytoplasm. dgl_prod8, no gene assigned.
- 1 2 Diacyl sn glycerol didodecanoyl n C120 → diacyl - phosphatidylglycerol (total) in the cytoplasm. dgl_prod2, no gene assigned.
- 1 2 Diacyl sn glycerol dihexadecanoyl n C160 → diacyl - phosphatidylglycerol (total) in the cytoplasm. dgl_prod5, no gene assigned.
- 1 2 Diacyl sn glycerol dihexadec 9 enoyl n C161 → diacyl - phosphatidylglycerol (total) in the cytoplasm. dgl_prod6, no gene assigned.
- 1 2 Diacyl sn glycerol ditetradecanoyl n C140 → diacyl - phosphatidylglycerol (total) in the cytoplasm. dgl_prod3, no gene assigned.
- L-Cysteine + H+ + Nicotinamide adenine dinucleotide phosphate - reduced → L-Alanine + Hydrogen sulfide + Nicotinamide adenine dinucleotide phosphate in the cytoplasm. Cysteine lyase (nadph), no gene assigned.
- 0.1364 L-Alanine + 0.1349 L-Arginine + 0.6245 L-Asparagine + 0.2994 L-Aspartate + 60.01 ATP + 0.0674 L-Cysteine + 0.1353 L-Glutamine + 0.3505 L-Glutamate + 0.1827 Glycine + 0.1063 L_Histidine + 0.3566 L-Isoleucine + 0.3405 L-Leucine + 0.5124 L-Lysine + 0.1019 L-Methionine + 0.1823 L-Phenylalanine + 0.1085 L-Proline + 0.3055 L-Serine + 0.2045 L-Threonine + 0.02095 L-Tryptophan + 0.1379 L-Tyrosine + 0.203 L-Valine → 59.81 ADP + biomass + 59.81 H+ + 59.806 Phosphate in the cytoplasm. generic_biomass, no gene assigned.